AGORA2 Escherichia coli AI27: Lysine metabolism
Organism: Escherichia coli AI27
21 reactions and 24 genes.

1. Lysine biosynthesis AAA pathway 2/AcetylCoA to Lysine
   N2-Acetyl-L-aminoadipyl-delta-phosphate + NADPH => N2-Acetyl-L-aminoadipate semialdehyde + NADP+ + phosphate  (cytosol)
   Genes: WP_001289183.1 or ECAI27_RS10810 or WP_000799956.1
   MetaNetX MNXR22677

2. N2-(D-1-carboxylethyl)-L-lysine:NADP+ oxidoreductase (L-lysine-forming)
   H2O + Lysopine + NADP+ <=> H+ + L-lysine + NADPH + Pyruvate  (cytosol)
   Genes: ECAI27_RS10395 or WP_001295331.1

3. Lysine 2,3-aminomutase (EC 5.4.3.2)
   L-lysine <=> (3S)-3,6-Diaminohexanoate  (cytosol)
   Genes: ECAI27_RS00895
   MetaNetX MNXR3345

4. lysine decarboxylase, EC 4.1.1.18
   H+ + L-lysine => 1,5-Diaminopentane + CO2  (cytosol)
   Genes: (WP_001295380.1 or WP_000978647.1) or ECAI27_RS18660 or ECAI27_RS13320
   MetaNetX MNXR3346

5. Cadaverine aminotranferase
   1,5-Diaminopentane + 2-Oxoglutarate => L-glutamate + H2O + H+ + Piperideine  (cytosol)

6. 5-aminopentanoate:2-oxoglutarate aminotransferase, EC 2.6.1.48
   5-Aminopentanoate + 2-Oxoglutarate <=> L-glutamate + 5-Oxopentanoate  (cytosol)
   MetaNetX MNXR30727

7. succinyldiaminopimelate transaminase, EC 2.6.1.17
   2-Oxoglutarate + N-Succinyl-LL-2,6-diaminoheptanedioate <=> L-glutamate + N-Succinyl-2-L-amino-6-oxoheptanedioate  (cytosol)
   Genes: 1089445.3.2883_8.peg
   MetaNetX MNXR32377

8. glutarate-semialdehyde:NAD+ oxidoreductase, EC 1.2.1.20
   H2O + NAD+ + 5-Oxopentanoate <=> Glutarate + 2 H+ + NADH  (cytosol)
   MetaNetX MNXR4009

9. glutaryl-CoA synthetase, EC 6.2.1.6
   ATP + CoA + Glutarate => ADP + glutaryl-CoA(5-) + phosphate  (cytosol)

10. Piperideine dehydrogenase, EC 1.5.1
   2 H2O + NAD+ + Piperideine => 5-Aminopentanoate + H+ + NADH  (cytosol)

11. Lysine racemase
   L-lysine <=> D-lysine  (cytosol)
   Genes: ECAI27_RS06005 or ECAI27_RS02440

12. D-2,6-Diaminohexanoic acid 5,6-aminomutase
   D-lysine <=> 2,5-Diaminohexanoate  (cytosol)
   Genes: WP_000045304.1

13. 4-hydroxy-tetrahydrodipicolinate synthase
   L-Aspartate 4-semialdehyde + Pyruvate <=> 4-hydroxy-tetrahydrodipicolinate + H2O + H+  (cytosol)
   Genes: 1089445.3.376.peg

14. 4-hydroxy-tetrahydrodipicolinate reductase
   4-hydroxy-tetrahydrodipicolinate + H+ + NADH <=> H2O + NAD+ + 2,3,4,5-Tetrahydrodipicolinate  (cytosol)
   Genes: 1089445.3.3092.peg

15. tetrahydrodipicolinate succinylase, EC 2.3.1.117
   H2O + Succinyl-CoA + 2,3,4,5-Tetrahydrodipicolinate => CoA + N-Succinyl-2-L-amino-6-oxoheptanedioate  (cytosol)
   Genes: 1089445.3.1698.peg
   MetaNetX MNXR5036

16. N-acetyl-L,L-diaminopimelate deacetylase, EC 3.5.1.47
   H2O + N6-Acetyl-LL-2,6-diaminoheptanedioate <=> LL-2,6-Diaminoheptanedioate + Acetate  (cytosol)
   Genes: 1089445.3.1608_17.peg
   MetaNetX MNXR6536

17. diaminopimelate epimerase, EC 5.1.1.7
   LL-2,6-Diaminoheptanedioate <=> meso-2,6-Diaminoheptanedioate  (cytosol)
   Genes: ECAI27_RS13790 or WP_001160654.1
   MetaNetX MNXR1432

18. diaminopimelate decarboxylase, EC 4.1.1.20
   meso-2,6-Diaminoheptanedioate + H+ => CO2 + L-lysine  (cytosol)
   Genes: 1089445.3.1623_22.peg or 1089445.3.582_21.peg
   MetaNetX MNXR1430

19. HMR 6975, EC 2.1.1.43
   S-Adenosyl-L-methionine + Peptidyl-L-lysine => Protein N6-Methyl-L-Lysine + S-Adenosyl-L-homocysteine  (cytosol)
   Genes: ECAI27_RS10650
   Rhea 51739; KEGG R03875

20. S-Adenosyl-L-Methionine:Cytochrome-C-L-Lysine N6-Methyltransferase, EC 2.1.1.43
   Protein N6-Methyl-L-Lysine + S-Adenosyl-L-methionine => Protein N6,N6-dimethyl-L-lysine + S-Adenosyl-L-homocysteine  (cytosol)
   Genes: ECAI27_RS10650
   Rhea 54199; KEGG R04866

21. succinyl-diaminopimelate desuccinylase, EC 3.5.1.18
   H2O + N-Succinyl-LL-2,6-diaminoheptanedioate => LL-2,6-Diaminoheptanedioate + Succinate  (cytosol)
   Genes: 1089445.3.385.peg
   MetaNetX MNXR4792